model1 (rafaefarrukh/BSc_Thesis): Pyruvate metabolism
Organism: an organism or community that the file does not name
11 reactions and 12 genes.
The model file names no subsystems; reactions are grouped by the subsystem or pathway that their identifiers have in BiGG, VMH, KEGG or MetaCyc, so a group may be only a fragment of its pathway.

- Acetate + ATP <-> Acetyl phosphate + ADP in the cytosol. Acetate kinase (EC 2.7.2.1, 2.7.2.15), encoded by MPDKNC_03236. Rhea 11352, 11353; KEGG R00315; MetaNetX MNXR95269.
- Acetyl-CoA + Phosphate <-> Acetyl phosphate + CoA in the cytosol. Phosphotransacetylase (EC 2.3.1.8), encoded by MPDKNC_04213. Rhea 19521, 19522; KEGG R00230; MetaNetX MNXR103319.
- Hydroxy ethyl Thiamin diphosphate + Lipoamide <-> S-Acetyldihydrolipoamide + Thiamine diphosphate in the cytosol. 2-alpha-Hydroxyethylthiamine diphosphate lipoamide, encoded by MPDKNC_00542 and MPDKNC_01869.
- Acetate + ATP + CoA -> Acetyl-CoA + AMP + Diphosphate in the cytosol. Acetyl-CoA synthetase (EC 6.2.1.1), encoded by MPDKNC_03262. Rhea 23176, 23177; KEGG R00235; MetaNetX MNXR95413.
- Acetol cytosol + H+ + NADPH -> (S)-Propane-1,2-diol + NADP+ in the cytosol. Aldose reductase (acetol), no gene assigned. MetaNetX MNXR95789.
- D-Lactate + NAD+ <-> H+ + NADH + Pyruvate in the cytosol. D-lactate dehydrogenase (EC 1.1.1.28), encoded by MPDKNC_01439. Rhea 16369, 16370; KEGG R00704; MetaNetX MNXR101037.
- ATP [cytosol] + H2O [cytosol] + Sodium [cytosol] -> ADP [cytosol] + H+ [cytosol] + Sodium [extracellular space] + Phosphate [cytosol]. Sodium transport out via ABC system (EC 3.6.3.15, 3.6.3.7), encoded by MPDKNC_01365 and MPDKNC_01366. Rhea 14633, 14634; MetaNetX MNXR101802.
- H+ [cytosol] + 2 Sodium [cytosol] + Oxaloacetate [cytosol] -> CO2 [cytosol] + 2 Sodium [periplasm] + Pyruvate [cytosol]. Oxaloacetate decarboxylase sodium pump, encoded by MPDKNC_01928. MetaNetX MNXR102098.
- H2O + Methylglyoxal + NAD+ -> 2 H+ + NADH + Pyruvate in the cytosol. PANO, encoded by MPDKNC_01181.
- Acetaldehyde + H+ + NADH -> Ethanol + NAD+ in the cytosol. Alcohol dehydrogenase  reverse rxn  acetaldehyde   ethanol (EC 1.1.1.1, 1.1.1.71), encoded by MPDKNC_00796 or MPDKNC_00824. Rhea 25290, 25291; KEGG R00754; MetaNetX MNXR95725. Closed in the default model.
- Ethanol + NAD+ -> Acetaldehyde + H+ + NADH in the cytosol. Alcohol dehydrogenase (ethanol) (EC 1.1.1.1, 1.1.1.71), encoded by MPDKNC_00796. Rhea 25290, 25291; KEGG R00754; MetaNetX MNXR95725. Closed in the default model.

Genes: MPDKNC_03236, MPDKNC_00542, MPDKNC_01869, MPDKNC_03262, MPDKNC_00796, MPDKNC_00824, MPDKNC_01439, MPDKNC_01365, MPDKNC_01366, MPDKNC_01928, MPDKNC_01181, MPDKNC_04213